One subsystem of Lactobacillus_SEED_model (SystemsBioinformatics/pub-data), a genome-scale metabolic model of Lactiplantibacillus plantarum WCFS1: 4 reactions and 3 genes.
The model file names no subsystems; reactions are grouped by the subsystem or pathway that their identifiers have in BiGG, VMH, KEGG or MetaCyc, so a group may be only a fragment of its pathway.

reaction | equation | compartment | EC | gene rule | PMID
R06970 | H+ + H2O + Cyromazine <=> NH3 + N-Cyclopropylammeline | cytosol_0 | 3.5.4.- | lp_2130 | -
R06971 | H+ + H2O + N-Cyclopropylammeline <=> NH3 + N-Cyclopropylammelide | cytosol_0 | 3.5.4.- | lp_2130 | -
R06972 | H+ + H2O + N-Cyclopropylammelide <=> Cyanuric acid + Cyclopropylamine | cytosol_0 | 3.5.4.- | lp_2130 | -
biuret amidohydrolase | H2O + Biuret <=> NH3 + Allophanate | cytosol_0 | 3.5.1.84 | lp_2155 or lp_2935 | -

Genes: lp_2130, lp_2155, lp_2935

Subsystem: Atrazine degradation